One subsystem of blankName (saracardoso/Metabolic_Models), a genome-scale metabolic model of Homo sapiens: 122 reactions and 98 genes.

1. MAR06992, EC 1.14.14.1
   benzo[a]pyrene + H+ + NADPH + O2 → benzo[a]pyrene-9,10-oxide + H2O + NADP+  (cytosol)
   Genes: CYP3A43 or CYP3A5 or CYP2C18 or CYP1B1 or CYP2C9 or CYP2C8 or CYP1A1 or CYP3A4 or CYP3A7 or CYP2C19 or CYP3A7-CYP3A51P

2. MAR06997
   benzo[a]pyrene-9,10-oxide → 9-hydroxybenzo[a]pyrene  (cytosol)

3. MAR07000, EC 1.14.14.1
   9-hydroxybenzo[a]pyrene + H+ + NADPH + O2 → 9-hydroxybenzo[a]pyrene-4,5-oxide + H2O + NADP+  (cytosol)
   Genes: CYP3A43 or CYP3A5 or CYP2C18 or CYP1B1 or CYP2C9 or CYP2C8 or CYP1A1 or CYP3A4 or CYP3A7 or CYP2C19 or CYP3A7-CYP3A51P

4. MAR06993, EC 1.14.14.1
   benzo[a]pyrene + H+ + NADPH + O2 → benzo[a]pyrene-7,8-oxide + H2O + NADP+  (cytosol)
   Genes: CYP3A43 or CYP3A5 or CYP2C18 or CYP1B1 or CYP2C9 or CYP2C8 or CYP1A1 or CYP3A4 or CYP3A7 or CYP2C19 or CYP3A7-CYP3A51P

5. MAR06996, EC 3.3.2.9
   benzo[a]pyrene-7,8-oxide + H2O ⇌ benzo[a]pyrene-7,8-diol  (cytosol)
   Genes: EPHX1

6. MAR06998, EC 2.5.1.18
   benzo[a]pyrene-7,8-diol + GSH + H+ → 7,8-dihydro-7-hydroxy-8-S-glutathionyl-benzo[a]pyrene + H2O  (cytosol)
   Genes: MGST1 or GSTO2 or GSTP1 or MGST2 or GSTT2 or GSTM1 or GSTM5 or GSTM3 or MGST3 or GSTO1 or GSTM4 or GSTA4 or GSTA3 or GSTA5 or GSTK1 or GSTM2 or GSTA1 or GSTA2

7. MAR06999, EC 1.14.14.1
   benzo[a]pyrene-7,8-diol + H+ + NADPH + O2 → benzo[a]pyrene-7,8-dihydrodiol-9,10-oxide + H2O + NADP+  (cytosol)
   Genes: CYP3A43 or CYP3A5 or CYP2C18 or CYP1B1 or CYP2C9 or CYP2C8 or CYP1A1 or CYP3A4 or CYP3A7 or CYP2C19 or CYP3A7-CYP3A51P

8. MAR06994, EC 1.14.14.1
   benzo[a]pyrene + H+ + NADPH + O2 → benzo[a]pyrene-4,5-oxide + H2O + NADP+  (cytosol)
   Genes: CYP3A43 or CYP3A5 or CYP2C18 or CYP1B1 or CYP2C9 or CYP2C8 or CYP1A1 or CYP3A4 or CYP3A7 or CYP2C19 or CYP3A7-CYP3A51P

9. MAR06995, EC 2.5.1.18
   4,5-dihydro-4-hydroxy-5-S-glutathionyl-benzo[a]pyrene ⇌ benzo[a]pyrene-4,5-oxide + GSH + H+  (cytosol)
   Genes: MGST1 or GSTO2 or GSTP1 or MGST2 or GSTT2 or GSTM1 or GSTM5 or GSTM3 or MGST3 or GSTO1 or GSTM4 or GSTA4 or GSTA3 or GSTA5 or GSTK1 or GSTM2 or GSTA1 or GSTA2

10. MAR07003, EC 2.5.1.18
   (1R,2S)-naphthalene 1,2-oxide + GSH → (1R)-hydroxy-(2R)-glutathionyl-1,2-dihydronaphthalene + H+  (cytosol)
   Genes: MGST1 or GSTO2 or GSTP1 or MGST2 or GSTT2 or GSTM1 or GSTM5 or GSTM3 or MGST3 or GSTO1 or GSTM4 or GSTA4 or GSTA3 or GSTA5 or GSTK1 or GSTM2 or GSTA1 or GSTA2

11. MAR07013, EC 2.5.1.18
   (1S,2R)-naphthalene 1,2-oxide + GSH → (1S)-hydroxy-(2S)-glutathionyl-1,2-dihydronaphthalene + H+  (cytosol)
   Genes: MGST1 or GSTO2 or GSTP1 or MGST2 or GSTT2 or GSTM1 or GSTM5 or GSTM3 or MGST3 or GSTO1 or GSTM4 or GSTA4 or GSTA3 or GSTA5 or GSTK1 or GSTM2 or GSTA1 or GSTA2

12. MAR07022, EC 2.5.1.18
   aflatoxin B1-exo-8,9-epoxide + GSH + H+ → aflatoxin B1-exo-8,9-epoxide-GSH  (cytosol)
   Genes: MGST1 or GSTO2 or GSTP1 or MGST2 or GSTT2 or GSTM1 or GSTM5 or GSTM3 or MGST3 or GSTO1 or GSTM4 or GSTA4 or GSTA3 or GSTA5 or GSTK1 or GSTM2 or GSTA1 or GSTA2

13. MAR07029, EC 2.5.1.18
   GSH + trichloroethene → hydrochloride + S-(1,2-dichlorovinyl)glutathione  (cytosol)
   Genes: MGST1 or GSTO2 or GSTP1 or MGST2 or GSTT2 or GSTM1 or GSTM5 or GSTM3 or MGST3 or GSTO1 or GSTM4 or GSTA4 or GSTA3 or GSTA5 or GSTK1 or GSTM2 or GSTA1 or GSTA2

14. MAR07041, EC 2.5.1.18
   bromobenzene-3,4-oxide + GSH + H+ → 3,4-dihydro-3-hydroxy-4-S-glutathionyl bromobenzene  (cytosol)
   Genes: MGST1 or GSTO2 or GSTP1 or MGST2 or GSTT2 or GSTM1 or GSTM5 or GSTM3 or MGST3 or GSTO1 or GSTM4 or GSTA4 or GSTA3 or GSTA5 or GSTK1 or GSTM2 or GSTA1 or GSTA2

15. MAR07050, EC 2.5.1.18
   bromobenzene-2,3-oxide + GSH + H+ → 2,3-dihydro-2-S-glutathionyl-3-hydroxy bromobenzene  (cytosol)
   Genes: MGST1 or GSTO2 or GSTP1 or MGST2 or GSTT2 or GSTM1 or GSTM5 or GSTM3 or MGST3 or GSTO1 or GSTM4 or GSTA4 or GSTA3 or GSTA5 or GSTK1 or GSTM2 or GSTA1 or GSTA2

16. MAR07079, EC 2.5.1.18
   1-nitronaphthalene-5,6-oxide + GSH + H+ → 1-nitro-5-hydroxy-6-glutathionyl-5,6-dihydronaphthalene  (cytosol)
   Genes: MGST1 or GSTO2 or GSTP1 or MGST2 or GSTT2 or GSTM1 or GSTM5 or GSTM3 or MGST3 or GSTO1 or GSTM4 or GSTA4 or GSTA3 or GSTA5 or GSTK1 or GSTM2 or GSTA1 or GSTA2

17. MAR07080, EC 2.5.1.18
   1-nitronaphthalene-5,6-oxide + GSH + H+ → 1-nitro-5-glutathionyl-6-hydroxy-5,6-dihydronaphthalene  (cytosol)
   Genes: MGST1 or GSTO2 or GSTP1 or MGST2 or GSTT2 or GSTM1 or GSTM5 or GSTM3 or MGST3 or GSTO1 or GSTM4 or GSTA4 or GSTA3 or GSTA5 or GSTK1 or GSTM2 or GSTA1 or GSTA2

18. MAR07083, EC 2.5.1.18
   1-nitronaphthalene-7,8-oxide + GSH + H+ → 1-nitro-7-hydroxy-8-glutathionyl-7,8-dihydronaphthalene  (cytosol)
   Genes: MGST1 or GSTO2 or GSTP1 or MGST2 or GSTT2 or GSTM1 or GSTM5 or GSTM3 or MGST3 or GSTO1 or GSTM4 or GSTA4 or GSTA3 or GSTA5 or GSTK1 or GSTM2 or GSTA1 or GSTA2

19. MAR07084, EC 2.5.1.18
   1-nitronaphthalene-7,8-oxide + GSH + H+ → 1-nitro-7-glutathionyl-8-hydroxy-7,8-dihydronaphthalene  (cytosol)
   Genes: MGST1 or GSTO2 or GSTP1 or MGST2 or GSTT2 or GSTM1 or GSTM5 or GSTM3 or MGST3 or GSTO1 or GSTM4 or GSTA4 or GSTA3 or GSTA5 or GSTK1 or GSTM2 or GSTA1 or GSTA2

20. MAR07089, EC 2.5.1.18
   2,2-dichloroacetaldehyde + GSH + H+ → S-(2,2-dichloro-1-hydroxy)ethyl glutathione  (cytosol)
   Genes: MGST1 or GSTO2 or GSTP1 or MGST2 or GSTT2 or GSTM1 or GSTM5 or GSTM3 or MGST3 or GSTO1 or GSTM4 or GSTA4 or GSTA3 or GSTA5 or GSTK1 or GSTM2 or GSTA1 or GSTA2

21. MAR07100, EC 2.5.1.18
   2-bromoacetaldehyde + GSH → 2 H+ + hydrobromic acid + S-(formylmethyl)glutathione  (cytosol)
   Genes: MGST1 or GSTO2 or GSTP1 or MGST2 or GSTT2 or GSTM1 or GSTM5 or GSTM3 or MGST3 or GSTO1 or GSTM4 or GSTA4 or GSTA3 or GSTA5 or GSTK1 or GSTM2 or GSTA1 or GSTA2 Closed in the default model.

22. MAR07106
   3 H+ + S-(formylmethyl)glutathione → S-(2-hydroxyethyl)glutathione  (cytosol) Closed in the default model.

23. MAR07103
   1,2-dibromoethane + GSH → glutathione episulfonium ion + 2 H+ + 2 hydrobromic acid  (cytosol)
   Genes: MGST1 or GSTO2 or GSTP1 or MGST2 or GSTT2 or GSTT2B or GSTM1 or GSTM5 or GSTM3 or MGST3 or GSTO1 or GSTM4 or GSTA4 or GSTA3 or GSTA5 or GSTK1 or GSTM2 or GSTA1 or GSTA2

24. MAR07104
   glutathione episulfonium ion + H2O → S-(2-hydroxyethyl)glutathione  (cytosol)

25. MAR07001, EC 1.14.14.1
   H+ + NADPH + naphthalene + O2 → (1R,2S)-naphthalene 1,2-oxide + H2O + NADP+  (cytosol)
   Genes: CYP3A43 or CYP3A5 or CYP2C18 or CYP1B1 or CYP2C9 or CYP2C8 or CYP1A1 or CYP3A4 or CYP3A7 or CYP2C19 or CYP3A7-CYP3A51P Closed in the default model.

26. MAR07004, EC 3.3.2.9
   (1R,2S)-naphthalene 1,2-oxide + H2O → 1,2-dihydronaphthalene-1,2-diol  (cytosol)
   Genes: EPHX1

27. MAR07005, EC 1.3.1.20
   1,2-dihydronaphthalene-1,2-diol + NADP+ → H+ + NADPH + naphthalene-1,2-diol  (cytosol)
   Genes: DHDH or AKR1C2 or AKR1C1 or AKR1C3 or AKR1C4

28. MAR07006
   naphthalene-1,2-diol → 1,2-naphthoquinone + 2 H+  (cytosol)

29. MAR07007
   1,2-dihydronaphthalene-1,2-diol + H+ + NADPH + O2 → 1,2-dihydroxy-3,4-epoxy-1,2,3,4-tetrahydronaphthalene + H2O + NADP+  (cytosol)

30. MAR07008
   (1R,2S)-naphthalene 1,2-oxide → 1-naphthol  (cytosol)

31. MAR07009
   1-naphthol + H+ + NADPH + O2 → 1,4-dihydroxynaphthalene + H2O + NADP+  (cytosol)

32. MAR07010
   1,4-dihydroxynaphthalene → 1,4-naphthoquinone + 2 H+  (cytosol)

33. MAR07011
   (1R,2S)-naphthalene 1,2-oxide → 2-naphthol  (cytosol) Closed in the default model.

34. MAR07012
   2-naphthol + H+ + NADPH + O2 → H2O + NADP+ + naphthalene-1,2-diol  (cytosol) Closed in the default model.

35. MAR07002, EC 1.14.14.1
   H+ + NADPH + naphthalene + O2 → (1S,2R)-naphthalene 1,2-oxide + H2O + NADP+  (cytosol)
   Genes: CYP3A43 or CYP3A5 or CYP2C18 or CYP1B1 or CYP2C9 or CYP2C8 or CYP1A1 or CYP3A4 or CYP3A7 or CYP2C19 or CYP3A7-CYP3A51P

36. MAR07014, EC 3.3.2.9
   (1S,2R)-naphthalene 1,2-oxide + H2O → 1,2-dihydronaphthalene-1,2-diol  (cytosol)
   Genes: EPHX1

37. MAR07015
   (1S,2R)-naphthalene 1,2-oxide → 1-naphthol  (cytosol) Closed in the default model.

38. MAR07016
   (1S,2R)-naphthalene 1,2-oxide → 2-naphthol  (cytosol) Closed in the default model.

39. MAR07017, EC 1.14.14.1
   aflatoxin B1 + H+ + NADPH + O2 → aflatoxin Q1 + H2O + NADP+  (cytosol)
   Genes: CYP3A43 or CYP3A5 or CYP2C18 or CYP1B1 or CYP2C9 or CYP2C8 or CYP1A1 or CYP3A4 or CYP3A7 or CYP2C19

40. MAR07018, EC 1.14.14.1
   aflatoxin B1 + H+ + NADPH + O2 → aflatoxin M1 + H2O + NADP+  (cytosol)
   Genes: CYP1A2

41. MAR07019, EC 1.14.14.1
   aflatoxin M1 + H+ + NADPH + O2 ⇌ aflatoxin M1-8,9-epoxide + H2O + NADP+  (cytosol)
   Genes: CYP3A43 or CYP3A5 or CYP2C18 or CYP1B1 or CYP2C9 or CYP2C8 or CYP1A1 or CYP3A4 or CYP3A7 or CYP2C19

42. MAR07020, EC 1.14.14.1
   aflatoxin B1 + H+ + NADPH + O2 → aflatoxin B1-endo-8,9-epoxide + H2O + NADP+  (cytosol)
   Genes: CYP1A2

43. MAR07021, EC 1.14.14.1
   aflatoxin B1 + H+ + NADPH + O2 → aflatoxin B1-exo-8,9-epoxide + H2O + NADP+  (cytosol)
   Genes: CYP3A43 or CYP3A5 or CYP2C18 or CYP1B1 or CYP2C9 or CYP2C8 or CYP1A1 or CYP3A4 or CYP3A7 or CYP2C19 or CYP3A7-CYP3A51P Closed in the default model.

44. MAR07023, EC 3.3.2.9
   aflatoxin B1-exo-8,9-epoxide + H2O → aflatoxin B1 diol  (cytosol)
   Genes: EPHX1

45. MAR07024
   aflatoxin B1 diol → aflatoxin B1 dialdehyde + H+  (cytosol)

46. MAR07025, EC 1.1.1.11
   aflatoxin B1 dialdehyde + 2 H+ → 1,2,3,4-tetrahydro-alpha,7-dihydroxy-beta-(hydroxymethyl)-9-methoxy-3,4-dioxocyclopenta[c][1]benzopyran-6-propanal  (cytosol)
   Genes: AKR7A2 or AKR7A3

47. MAR07026, EC 1.1.1.11
   1,2,3,4-tetrahydro-alpha,7-dihydroxy-beta-(hydroxymethyl)-9-methoxy-3,4-dioxocyclopenta[c][1]benzopyran-6-propanal + 3 H+ → 6-[2,3-dihydroxy-1-(hydroxymethyl)propyl]-1,2-dihydro-7-hydroxy-9-methoxy-cyclopenta[c][1]benzopyran-3,4-dione  (cytosol)
   Genes: AKR7A2 or AKR7A3

48. MAR07027, EC 1.1.1.11
   aflatoxin B1 dialdehyde + 2 H+ → alpha-(1,2-dihydroxyethyl)-1,2,3,4-tetrahydro-7-hydroxy-9-methoxy-3,4-dioxocyclopenta[c][1]benzopyran-6-acetaldehyde  (cytosol)
   Genes: AKR7A2 or AKR7A3 Closed in the default model.

49. MAR07028, EC 1.1.1.11
   alpha-(1,2-dihydroxyethyl)-1,2,3,4-tetrahydro-7-hydroxy-9-methoxy-3,4-dioxocyclopenta[c][1]benzopyran-6-acetaldehyde + 3 H+ → 6-[2,3-dihydroxy-1-(hydroxymethyl)propyl]-1,2-dihydro-7-hydroxy-9-methoxy-cyclopenta[c][1]benzopyran-3,4-dione  (cytosol)
   Genes: AKR7A2 or AKR7A3 Closed in the default model.

50. MAR07030, EC 1.14.14.1
   H+ + NADPH + O2 + trichloroethene → H2O + NADP+ + TAG epoxide  (cytosol)
   Genes: CYP3A43 or CYP3A5 or CYP2C18 or CYP1B1 or CYP2C9 or CYP2C8 or CYP1A1 or CYP3A4 or CYP3A7 or CYP2C19 or CYP3A7-CYP3A51P

51. MAR07031
   TAG epoxide → dichloroacetyl chloride  (cytosol)

52. MAR07032
   dichloroacetyl chloride + 2 NADPH + O2 → chloride + dichloroacetate + H2O + 2 NADP+  (cytosol)

53. MAR07033, EC 1.14.14.1
   H+ + NADPH + O2 + trichloroethene → chloral + H2O + NADP+  (cytosol)
   Genes: CYP3A43 or CYP3A5 or CYP2C18 or CYP1B1 or CYP2C9 or CYP2C8 or CYP1A1 or CYP3A4 or CYP3A7 or CYP2C19 or CYP3A7-CYP3A51P

54. MAR07034
   chloral + H2O → chloral hydrate  (cytosol)

55. MAR07035, EC 1.2.1.5
   chloral hydrate + NAD+ → 2 H+ + NADH + trichloroacetate  (cytosol)
   Genes: ALDH3B1 or ALDH3A1 or ALDH3B2 or ALDH1A3 Closed in the default model.

56. MAR07037
   NADPH + trichloroacetate → chloride + dichloroacetate + NADP+  (cytosol) Closed in the default model.

57. MAR07038, EC 1.1.1.1
   chloral hydrate + H+ + NADH → H2O + NAD+ + trichloroethanol  (cytosol)
   Genes: ADHFE1 or ADH6 or ADH1A or ADH7 or ADH1B or ADH5 or ADH4 or ADH1C

58. MAR07036, EC 1.14.14.1
   H+ + 2 NADPH + 2 O2 + trichloroethanol → 3 H2O + 2 NADP+ + trichloroacetate  (cytosol)
   Genes: CYP3A43 or CYP3A5 or CYP2C18 or CYP1B1 or CYP2C9 or CYP2C8 or CYP1A1 or CYP3A4 or CYP3A7 or CYP2C19 or CYP3A7-CYP3A51P Closed in the default model.

59. MAR07039, EC 2.4.1.17
   trichloroethanol + UDP-glucuronate → H+ + trichloroethanol glucuronide + UDP  (cytosol)
   Genes: UGT2B10 or UGT2A3 or UGT2B28 or UGT3A1 or UGT2B4 or UGT1A6 or UGT3A2 or UGT2B7 or UGT2A1 or UGT2B15 or UGT2B17 or UGT2B11 or UGT1A5 or UGT1A9 or UGT1A1 or UGT1A8 or UGT1A10 or UGT1A3 or UGT1A7 or UGT1A4

60. MAR07040, EC 1.14.14.1
   bromobenzene + H+ + NADPH + O2 → bromobenzene-3,4-oxide + H2O + NADP+  (cytosol)
   Genes: CYP3A43 or CYP3A5 or CYP2C18 or CYP1B1 or CYP2C9 or CYP2C8 or CYP1A1 or CYP3A4 or CYP3A7 or CYP2C19 or CYP3A7-CYP3A51P

61. MAR07042, EC 3.3.2.9
   bromobenzene-3,4-oxide + H2O → bromobenzene-3,4-dihydrodiol  (cytosol)
   Genes: EPHX1

62. MAR07047
   bromobenzene-3,4-dihydrodiol → 4-bromocatechol + 2 H+  (cytosol)

63. MAR07046
   4-bromocatechol → 4-bromo-3,5-cyclohexadiene-1,2-dione + 2 H+  (cytosol)

64. MAR07043
   bromobenzene-3,4-oxide → 4-bromophenol  (cytosol) Closed in the default model.

65. MAR07044, EC 1.14.14.1
   4-bromophenol + H+ + NADPH + O2 → 4-bromophenol-2,3-epoxide + H2O + NADP+  (cytosol)
   Genes: CYP2E1 Closed in the default model.

66. MAR07045
   4-bromophenol-2,3-epoxide → 4-bromocatechol  (cytosol) Closed in the default model.

67. MAR07048, EC 1.14.14.1
   bromobenzene + H+ + NADPH + O2 ⇌ bromobenzene-2,3-oxide + H2O + NADP+  (cytosol)
   Genes: CYP3A43 or CYP3A5 or CYP2C18 or CYP1B1 or CYP2C9 or CYP2C8 or CYP1A1 or CYP3A4 or CYP3A7 or CYP2C19 or CYP3A7-CYP3A51P

68. MAR07049
   2-bromophenol ⇌ bromobenzene-2,3-oxide  (cytosol)

69. MAR07052, EC 1.14.14.1
   7,12-dimethylbenz[a]anthracene + H+ + NADPH + O2 → 1a,11b-dihydro-4,9-dimethylbenz[a]anthra[3,4-b]oxirene + H2O + NADP+  (cytosol)
   Genes: CYP1B1

70. MAR07055, EC 3.3.2.9
   1a,11b-dihydro-4,9-dimethylbenz[a]anthra[3,4-b]oxirene + H2O → trans-3,4-dihydro-3,4-dihydroxy-7,12-dimethylbenz[a]anthracene  (cytosol)
   Genes: EPHX1

71. MAR07056, EC 1.14.14.1
   H+ + NADPH + O2 + trans-3,4-dihydro-3,4-dihydroxy-7,12-dimethylbenz[a]anthracene → (1aalpha,2beta,3alpha,11calpha)-1a,2,3,11c-tetrahydro-6,11-dimethylbenzo[6,7]phenanthro[3,4-b]oxirene-2,3-diol + H2O + NADP+  (cytosol)
   Genes: CYP3A43 or CYP3A5 or CYP2C18 or CYP1B1 or CYP2C9 or CYP2C8 or CYP1A1 or CYP3A4 or CYP3A7 or CYP2C19 or CYP3A7-CYP3A51P

72. MAR07053, EC 1.14.14.1
   7,12-dimethylbenz[a]anthracene + H+ + NADPH + O2 → 7-hydroxymethyl-12-methylbenz[a]anthracene + H2O + NADP+  (cytosol)
   Genes: CYP3A43 or CYP3A5 or CYP2C18 or CYP1B1 or CYP2C9 or CYP2C8 or CYP1A1 or CYP3A4 or CYP3A7 or CYP2C19

73. MAR07057, EC 2.8.2.14
   7-hydroxymethyl-12-methylbenz[a]anthracene + PAPS → 7-hydroxymethyl-12-methylbenz[a]anthracene sulfate + PAP  (cytosol)
   Genes: SULT2A1

74. MAR07054, EC 1.14.14.1
   7,12-dimethylbenz[a]anthracene + H+ + NADPH + O2 → 7,12-dimethylbenz[a]anthracene 5,6-oxide + H2O + NADP+  (cytosol)
   Genes: CYP3A43 or CYP3A5 or CYP2C18 or CYP1B1 or CYP2C9 or CYP2C8 or CYP1A1 or CYP3A4 or CYP3A7 or CYP2C19 or CYP3A7-CYP3A51P

75. MAR07058, EC 3.3.2.9
   7,12-dimethylbenz[a]anthracene 5,6-oxide + H2O → trans-5,6-dihydro-5,6-dihydroxy-7,12-dimethylbenz[a]anthracene  (cytosol)
   Genes: EPHX1

76. MAR07059, EC 1.1.1.146, 1.1.1.184, 1.3.1.20
   4-(n-nitrosomethylamino)-1-(3-pyridyl)-1-butanone + H+ + NADPH → 4-(methylnitrosamino)-1-(3-pyridyl)-1-butanol + NADP+  (cytosol)
   Genes: DHDH or HSD11B1 or AKR1C2 or CBR1 or CBR3 or AKR1C1 or AKR1C3 or AKR1C4

77. MAR07063
   4-(methylnitrosamino)-1-(3-pyridyl)-1-butanol + H+ + NADPH + O2 → 1-(methylnitrosoamino)-4-(3-pyridinyl)-1,4-butanediol + H2O + NADP+  (cytosol)
   Genes: CYP2A13

78. MAR07073
   1-(methylnitrosoamino)-4-(3-pyridinyl)-1,4-butanediol → 5-(3-pyridyl)-2-hydroxytetrahydrofuran + N-nitrosomethanamine  (cytosol)

79. MAR07074
   5-(3-pyridyl)-2-hydroxytetrahydrofuran + NADPH + O2 → gamma-hydroxy-3-pyridinebutanoate + H2O + NADP+  (cytosol)

80. MAR07064
   4-(methylnitrosamino)-1-(3-pyridyl)-1-butanol + H+ + NADPH + O2 → alpha-[3-[(hydroxymethyl)nitrosoamino]propyl]-3-pyridinemethanol + H2O + NADP+  (cytosol)
   Genes: CYP2A13 Closed in the default model.

81. MAR07077
   alpha-[3-[(hydroxymethyl)nitrosoamino]propyl]-3-pyridinemethanol → alpha-[3-(nitrosoamino)propyl]-3-pyridinemethanol + formaldehyde  (cytosol) Closed in the default model.

82. MAR07075
   alpha-[3-(nitrosoamino)propyl]-3-pyridinemethanol → 1-(3-pyridinyl)-1,4-butanediol + nitrogen  (cytosol) Closed in the default model.

83. MAR07076
   1-(3-pyridinyl)-1,4-butanediol + NADPH + O2 → gamma-hydroxy-3-pyridinebutanoate + 2 H+ + H2O + NADP+  (cytosol) Closed in the default model.

84. MAR07065, EC 2.4.1.17
   4-(methylnitrosamino)-1-(3-pyridyl)-1-butanol + UDP-glucuronate → 4-(methylnitrosamino)-1-(3-pyridyl)-1-butanol glucuronide + UDP  (cytosol)
   Genes: UGT2B10 or UGT2A3 or UGT2B28 or UGT3A1 or UGT2B4 or UGT1A6 or UGT3A2 or UGT2B7 or UGT2A1 or UGT2B15 or UGT2B17 or UGT2B11 or UGT1A5 or UGT1A9 or UGT1A1 or UGT1A8 or UGT1A10 or UGT1A3 or UGT1A7 or UGT1A4

85. MAR07066, EC 2.4.1.17
   4-(methylnitrosamino)-1-(3-pyridyl)-1-butanol + UDP-glucuronate → NNAL-N-glucuronide + UDP  (cytosol)
   Genes: UGT2B10 or UGT2A3 or UGT2B28 or UGT3A1 or UGT2B4 or UGT1A6 or UGT3A2 or UGT2B7 or UGT2A1 or UGT2B15 or UGT2B17 or UGT2B11 or UGT1A5 or UGT1A9 or UGT1A1 or UGT1A8 or UGT1A10 or UGT1A3 or UGT1A7 or UGT1A4

86. MAR07067
   4-(methylnitrosamino)-1-(3-pyridyl)-1-butanol + H+ + NADPH + O2 → 4-(methylnitrosamino)-1-(3-pyridyl-N-oxide)-1-butanol + H2O + NADP+  (cytosol)

87. MAR07060, EC 1.14.14.1
   4-(n-nitrosomethylamino)-1-(3-pyridyl)-1-butanone + H+ + NADPH + O2 → 4-[(hydroxymethyl)nitrosoamino]-1-(3-pyridinyl)-1-butanone + H2O + NADP+  (cytosol)
   Genes: CYP3A43 or CYP3A5 or CYP2C18 or CYP1B1 or CYP2C9 or CYP2C8 or CYP1A1 or CYP3A4 or CYP3A7 or CYP2C19 or CYP3A7-CYP3A51P

88. MAR07068
   4-[(hydroxymethyl)nitrosoamino]-1-(3-pyridinyl)-1-butanone → 4-(nitrosoamino)-1-(3-pyridinyl)-1-butanone + formaldehyde  (cytosol)

89. MAR07069
   4-(nitrosoamino)-1-(3-pyridinyl)-1-butanone → 4-hydroxy-1-(3-pyridinyl)-1-butanone + nitrogen  (cytosol)

90. MAR07070
   4-hydroxy-1-(3-pyridinyl)-1-butanone + NADPH + O2 → 3-succinoylpyridine + H+ + H2O + NADP+  (cytosol)

91. MAR07061, EC 1.14.14.1
   4-(n-nitrosomethylamino)-1-(3-pyridyl)-1-butanone + H+ + NADPH + O2 → 4-hydroxy-4-(methylnitrosoamino)-1-(3-pyridinyl)-1-butanone + H2O + NADP+  (cytosol)
   Genes: CYP2D6 or CYP2E1 or CYP2A13 or CYP2A7 or CYP2A6 Closed in the default model.

92. MAR07071
   4-hydroxy-4-(methylnitrosoamino)-1-(3-pyridinyl)-1-butanone → 4-oxo-1-(3-pyridyl)-1-butanone + N-nitrosomethanamine  (cytosol) Closed in the default model.

93. MAR07072
   4-oxo-1-(3-pyridyl)-1-butanone + H+ + NADPH + O2 → 3-succinoylpyridine + H2O + NADP+  (cytosol) Closed in the default model.

94. MAR07062
   4-(n-nitrosomethylamino)-1-(3-pyridyl)-1-butanone + H+ + NADPH + O2 → 4-(methylnitrosamino)-1-(1-oxido-3-pyridinyl)-1-butanone + H2O + NADP+  (cytosol)

95. MAR07078, EC 1.14.14.1
   1-nitronaphthalene + 2 H+ + NADPH + O2 → 1-nitronaphthalene-5,6-oxide + H2O + NADP+  (cytosol)
   Genes: CYP3A43 or CYP3A5 or CYP2C18 or CYP1B1 or CYP2C9 or CYP2C8 or CYP1A1 or CYP3A4 or CYP3A7 or CYP2C19 or CYP3A7-CYP3A51P

96. MAR07081, EC 3.3.2.9
   1-nitronaphthalene-5,6-oxide + H2O → 1-nitro-5,6-dihydroxy-dihydronaphthalene  (cytosol)
   Genes: EPHX1

97. MAR07082, EC 1.14.14.1
   1-nitronaphthalene + 2 H+ + NADPH + O2 → 1-nitronaphthalene-7,8-oxide + H2O + NADP+  (cytosol)
   Genes: CYP3A43 or CYP3A5 or CYP2C18 or CYP1B1 or CYP2C9 or CYP2C8 or CYP1A1 or CYP3A4 or CYP3A7 or CYP2C19 or CYP3A7-CYP3A51P

98. MAR07085
   1-nitronaphthalene + 3 H+ → 1-nitrosonaphthalene + H2O  (cytosol)

99. MAR07086
   1-nitrosonaphthalene + 2 H+ → N-hydroxy-1-aminonaphthalene  (cytosol)

100. MAR07087
   2 H+ + N-hydroxy-1-aminonaphthalene → 1-naphthylamine + H2O  (cytosol)

101. MAR07088, EC 1.14.14.1
   1,1-dichloroethylene + H+ + NADPH + O2 → 2,2-dichloroacetaldehyde + H2O + NADP+  (cytosol)
   Genes: CYP3A43 or CYP3A5 or CYP2C18 or CYP1B1 or CYP2C9 or CYP2C8 or CYP1A1 or CYP3A4 or CYP3A7 or CYP2C19 or CYP3A7-CYP3A51P

102. MAR07090
   2,2-dichloroacetaldehyde + H2O → 2,2-dichloro-1,1-ethanediol  (cytosol)

103. MAR07099, EC 1.14.14.1
   1,2-dibromoethane + NADPH + O2 → 2-bromoacetaldehyde + H2O + hydrobromic acid + NADP+  (cytosol)
   Genes: CYP2E1 Closed in the default model.

104. MAR07688, EC 2.8.2.1
   PAPS + PNP → 4-nitrophenyl-sulfate + H+ + PAP  (cytosol)
   Genes: SULT1A1 or SULT1A2 or SULT1A4 or SULT1A3 Closed in the default model.

105. MAR08032, EC 1.14.13.-
   debrisoquin + H+ + NADPH + O2 → 4-hydroxy-debrisoquine + H2O + NADP+  (cytosol)
   Genes: CYP2C9 or CYP2C19

106. MAR08034, EC 1.14.13.-
   H+ + NADPH + O2 + PNP → 4-nitrocatechol + H2O + NADP+  (cytosol)
   Genes: CYP2E1 Closed in the default model.

107. MAR08036, EC 1.14.15.3
   H+ + lauric acid + NADPH + O2 → 12-hydroxydodecanoic acid + H2O + NADP+  (cytosol)
   Genes: CYP4A22 or CYP4A11 Closed in the default model.

108. MAR08037, EC 1.14.15.3
   H+ + myristic acid + NADPH + O2 → 14-hydroxytetradecanoic acid + H2O + NADP+  (cytosol)
   Genes: CYP4A22 or CYP4A11 Closed in the default model.

109. MAR08038, EC 1.14.15.3
   H+ + NADPH + O2 + palmitate → 16-hydroxyhexadecanoic acid + H2O + NADP+  (cytosol)
   Genes: CYP4A22 or CYP4A11

110. MAR08040, EC 1.14.14.1
   coumarin + H+ + NADPH + O2 → H2O + NADP+ + umbelliferone  (cytosol)
   Genes: CYP2A13 or CYP2A7 or CYP2A6 Closed in the default model.

111. MAR08043, EC 1.14.14.1
   antipyrine + H+ + NADPH + 0.5 O2 → edaravone + methanol + NADP+  (cytosol)
   Genes: CYP2C18

112. MAR08046, EC 1.14.13.-
   H+ + NADPH + O2 + omeprazole → 5-hydroxy-omeprazole + H2O + NADP+  (cytosol)
   Genes: CYP2C19

113. MAR08049, EC 1.14.14.1
   H+ + NADPH + O2 + paclitaxel → 6-hydroxypaclitaxel + H2O + NADP+  (cytosol)
   Genes: CYP2C8 Closed in the default model.

114. MAR08052, EC 1.14.13.-
   H+ + NADPH + O2 + tolbutamide → 4-hydroxy-tolbutamide + H2O + NADP+  (cytosol)
   Genes: CYP2C9 Closed in the default model.

115. MAR08055, EC 1.14.13.32
   H+ + NADPH + nifedipine + O2 → H2O + hydroxy-nifedipine + NADP+  (cytosol)
   Genes: CYP3A4 Closed in the default model.

116. MAR08059, EC 1.14.14.1
   ebastine + H+ + NADPH + O2 → H2O + hydroxylated-ebastine + NADP+  (endoplasmic reticulum)
   Genes: CYP4F12 Closed in the default model.

117. MAR08596, EC 1.14.13.80
   H+ + limonene + NADPH + O2 → (-)-trans-carveol + H2O + NADP+  (cytosol)
   Genes: CYP2C9 or CYP2C19

118. MAR08598
   H+ + limonene + NADPH + O2 → H2O + NADP+ + perillyl alcohol  (cytosol)
   Genes: CYP2C9 or CYP2C19 Closed in the default model.

119. MAR08601
   (+)-alpha-pinene + H+ + NADPH + O2 → alpha-pinene-oxide + H2O + NADP+  (cytosol)
   Genes: CYP2C9 or CYP2C19 Closed in the default model.

120. MAR09569, EC 3.1.3.1, 3.1.3.2, 3.1.3.41
   4-nitrophenyl-phosphate + H2O → Pi + PNP  (extracellular)
   Genes: ALDH3B1 or ACP3 or ACP5 or ACP2 or ACP4 or ACP1 or PXYLP1 or ALPL or ACP6 or ALPP or ALPG or ALPI or ALDH1A3
   Evidence: PMID 11797369, 1730777, 388794 Closed in the default model.

Boundary reactions, extracellular, closed by default: lovastatin-hydroxyacid form; pitavastatin-M13.

Genes: CYP3A43, CYP3A5, CYP2C18, CYP1B1, CYP2C9, CYP2C8, CYP1A1, CYP3A4, CYP3A7, CYP2C19, CYP3A7-CYP3A51P, MGST1, GSTO2, GSTP1, MGST2, GSTT2, GSTM1, GSTM5, GSTM3, MGST3, GSTO1, GSTM4, GSTA4, GSTA3, GSTA5, GSTK1, GSTM2, GSTA1, GSTA2, EPHX1, DHDH, AKR1C2, AKR1C1, AKR1C3, AKR1C4, CYP1A2, AKR7A2, AKR7A3, ALDH3B1, ALDH3A1, ALDH3B2, ALDH1A3, ADHFE1, ADH6, ADH1A, ADH7, ADH1B, ADH5, ADH4, ADH1C, UGT2B10, UGT2A3, UGT2B28, UGT3A1, UGT2B4, UGT1A6, UGT3A2, UGT2B7, UGT2A1, UGT2B15, UGT2B17, UGT2B11, UGT1A5, UGT1A9, UGT1A1, UGT1A8, UGT1A10, UGT1A3, UGT1A7, UGT1A4, CYP2E1, SULT2A1, HSD11B1, CBR1, CBR3, CYP2D6, CYP2A13, CYP2A7, CYP2A6, GSTT2B, SULT1A1, SULT1A2, SULT1A4, SULT1A3, CYP4A22, CYP4A11, CYP4F12, ACP3, ACP5, ACP2, ACP4, ACP1, PXYLP1, ALPL, ACP6, ALPP, ALPG, ALPI

Subsystem: Xenobiotics metabolism